Pseudomonas_E_yamanorum_MAG_02__testmultiplegenomes_RAST_fbamodel_SEED_model (TheMEMOLab/SalmonMicrobialGenomeAtlas_SMGA): Tyrosine metabolism
Organism: an organism or community that the file does not name
6 reactions and 7 genes.
The model file names no subsystems; reactions are grouped by the subsystem or pathway that their identifiers have in BiGG, VMH, KEGG or MetaCyc, so a group may be only a fragment of its pathway.

reaction | equation | compartment | EC | gene rule | PMID
3,4-Dihydroxyphenylacetate:oxygen 2,3-oxidoreductase (decyclizing) | O2 + Homoprotocatechuate -> H+ + 5-Carboxymethyl-2-hydroxymuconic semialdehyde | cytosol_0 | 1.13.11.15 | Pseudomonas_E_yamanorum_MAG_02__testmultiplegenomes.RAST.CDS.4612 | -
5-carboxymethyl-2-hydroxymuconic-semialdehyde:NAD+ oxidoreductase | H2O + NAD + 5-Carboxymethyl-2-hydroxymuconic semialdehyde -> NADH + 2 H+ + 5-Carboxymethyl-2-hydroxymuconate | cytosol_0 | 1.1.1.312, 1.2.1.45, 1.2.1.60 | Pseudomonas_E_yamanorum_MAG_02__testmultiplegenomes.RAST.CDS.4611 | -
5 Carboxymethyl 2 hydroxymuconate delta2 delta4 2 oxo delta3 isomerase | 5-Carboxymethyl-2-hydroxymuconate <-> 5-Carboxy-2-oxohept-3-enedioate | cytosol_0 | 5.3.3.10 | Pseudomonas_E_yamanorum_MAG_02__testmultiplegenomes.RAST.CDS.4613 | -
5-Oxopent-3-ene-1,2,5-tricarboxylate carboxy-lyase | H+ + 5-Carboxy-2-oxohept-3-enedioate -> CO2 + 2-Hydroxyhepta-2,4-dienedioate | cytosol_0 | 4.1.1.68 | Pseudomonas_E_yamanorum_MAG_02__testmultiplegenomes.RAST.CDS.675 or Pseudomonas_E_yamanorum_MAG_02__testmultiplegenomes.RAST.CDS.676 | -
rxn02885 | 2-Hydroxyhepta-2,4-dienedioate -> 2-Oxohept-3-enedioate | cytosol_0 | 5.3.2.M1, 5.3.3.- | Pseudomonas_E_yamanorum_MAG_02__testmultiplegenomes.RAST.CDS.675 | -
4 fumarylacetoacetate fumarylhydrolase | H+ + Fumarate + Acetoacetate <-> H2O + Fumarylacetoacetate | cytosol_0 | 3.7.1.2 | Pseudomonas_E_yamanorum_MAG_02__testmultiplegenomes.RAST.CDS.828 or Pseudomonas_E_yamanorum_MAG_02__testmultiplegenomes.RAST.CDS.3221 | -